AGORA2 Staphylococcus aureus M0415: ROS detoxification
Organism: Staphylococcus aureus M0415
3 reactions and 8 genes.

reaction | equation | compartment | EC | gene rule | PMID
SPODM: Superoxide Dismutase | 2 proton + 2 superoxide => Hydrogen peroxide + O2 | cytosol | 1.15.1.1 | (B963_RS15175 or B963_RS07900) or (B963_RS07900 or B963_RS15175) | -
THIORDXi: hydrogen peroxide reductase (thioredoxin) | Hydrogen peroxide + Reduced thioredoxin => 2 Water + Oxidized thioredoxin | cytosol | 1.11.1.7 | B963_RS06450 or B963_RS11185 or B963_RS17155 or B963_RS11155 or B963_RS13155 | -
r0010: Hydrogen-Peroxide:Hydrogen-Peroxide Oxidoreductase Ec:1.11.1.6 | 2 Hydrogen peroxide => 2 Water + O2 | cytosol | 1.11.1.6 | B963_RS14115 | -